fatty acid beta-oxidation VI (peroxisome) in an organism or community that the file does not name
Subsystem of C_beijerinckii_13821 (DriesClose/Validation-PaRMMoSaHN), a genome-scale metabolic model of an organism or community that the file does not name. It holds 60 reactions and 6 genes.

1. Succinyl-CoA:acetyl-CoA C-acyltransferase, EC 2.3.1.9, 2.3.1.16
   CoA + 3-Oxoadipyl-CoA → Acetyl-CoA + Succinyl-CoA  (cytosol)
   Genes: EGBHEG_13825 or EGBHEG_24725

2. acetyl-CoA:propanoyl-CoA 2-C-acetyltransferase, EC 2.3.1.9, 2.3.1.16
   Acetyl-CoA + Propionyl-CoA ⇌ CoA + 2-Methylacetoacetyl-CoA  (cytosol)
   Genes: EGBHEG_13825 or EGBHEG_24725

3. butanoyl-CoA:acetyl-CoA C-butanoyltransferase, EC 2.3.1.9, 2.3.1.16
   Acetyl-CoA + Butyryl-CoA ⇌ CoA + 3-Oxohexanoyl-CoA  (cytosol)
   Genes: EGBHEG_13825 or EGBHEG_24725

4. (S)-Hydroxyhexanoyl-CoA:NAD+ oxidoreductase, EC 1.1.1.35
   NAD + (S)-Hydroxyhexanoyl-CoA ⇌ H+ + NADH + 3-Oxohexanoyl-CoA  (cytosol)
   Genes: EGBHEG_18890 or EGBHEG_23535

5. Octanoyl-CoA:acetyl-CoA C-acyltransferase, EC 2.3.1.9, 2.3.1.16
   Acetyl-CoA + Octanoyl-CoA ⇌ CoA + 3-Oxodecanoyl-CoA  (cytosol)
   Genes: EGBHEG_13825 or EGBHEG_24725

6. (S)-Hydroxydecanoyl-CoA:NAD+ oxidoreductase, EC 1.1.1.35
   NAD + (S)-Hydroxydecanoyl-CoA ⇌ H+ + NADH + 3-Oxodecanoyl-CoA  (cytosol)
   Genes: EGBHEG_18890 or EGBHEG_23535

7. myristoyl-CoA:acetylCoA C-myristoyltransferase, EC 2.3.1.9, 2.3.1.16
   Acetyl-CoA + Myristoyl-CoA ⇌ CoA + 3-Oxopalmitoyl-CoA  (cytosol)
   Genes: EGBHEG_13825 or EGBHEG_24725

8. (S)-3-Hydroxyhexadecanoyl-CoA:NAD+ oxidoreductase, EC 1.1.1.35
   NAD + (S)-3-Hydroxyhexadecanoyl-CoA ⇌ H+ + NADH + 3-Oxopalmitoyl-CoA  (cytosol)
   Genes: EGBHEG_18890 or EGBHEG_23535

9. Decanoyl-CoA:acetyl-CoA C-acyltransferase, EC 2.3.1.9, 2.3.1.16
   Acetyl-CoA + Decanoyl-CoA ⇌ CoA + 3-Oxododecanoyl-CoA  (cytosol)
   Genes: EGBHEG_13825 or EGBHEG_24725

10. (S)-3-Hydroxydodecanoyl-CoA:NAD+ oxidoreductase, EC 1.1.1.35
   NAD + (S)-3-Hydroxydodecanoyl-CoA ⇌ H+ + NADH + 3-Oxododecanoyl-CoA  (cytosol)
   Genes: EGBHEG_18890 or EGBHEG_23535

11. Hexanoyl-CoA:acetyl-CoA C-acyltransferase, EC 2.3.1.9, 2.3.1.16
   Acetyl-CoA + Hexanoyl-CoA ⇌ CoA + 3-Oxooctanoyl-CoA  (cytosol)
   Genes: EGBHEG_13825 or EGBHEG_24725

12. (S)-Hydroxyoctanoyl-CoA:NAD+ oxidoreductase, EC 1.1.1.35
   NAD + (S)-Hydroxyoctanoyl-CoA ⇌ H+ + NADH + 3-Oxooctanoyl-CoA  (cytosol)
   Genes: EGBHEG_18890 or EGBHEG_23535

13. rxn03796, EC 2.3.1.9, 2.3.1.16
   CoA + Benzoyl acetyl-CoA ⇌ H+ + Acetyl-CoA + Benzoyl-CoA  (cytosol)
   Genes: EGBHEG_13825 or EGBHEG_24725

14. Acyl-CoA:acetyl-CoA C-acyltransferase, EC 2.3.1.9, 2.3.1.16
   Acetyl-CoA + Acyl-CoA ⇌ CoA + 3-Oxoacyl-CoA  (cytosol)
   Genes: EGBHEG_13825 or EGBHEG_24725

15. (3S)-3-Hydroxyacyl-CoA:NAD+ oxidoreductase, EC 1.1.1.35
   NAD + (S)-3-Hydroxyacyl-CoA ⇌ H+ + NADH + 3-Oxoacyl-CoA  (cytosol)
   Genes: EGBHEG_18890 or EGBHEG_23535

16. Lauroyl-CoA:acetyl-CoA C-acyltransferase, EC 2.3.1.9, 2.3.1.16
   Acetyl-CoA + Lauroyl-CoA ⇌ CoA + 3-Oxotetradecanoyl-CoA  (cytosol)
   Genes: EGBHEG_13825 or EGBHEG_24725

17. (S)-3-Hydroxytetradecanoyl-CoA:NAD+ oxidoreductase, EC 1.1.1.35
   H+ + NADH + 3-Oxotetradecanoyl-CoA → NAD + (S)-3-Hydroxytetradecanoyl-CoA  (cytosol)
   Genes: EGBHEG_18890 or EGBHEG_23535

18. (S)-3-Hydroxytetradecanoyl-CoA hydro-lyase, EC 4.2.1.74
   (S)-3-Hydroxytetradecanoyl-CoA ⇌ H2O + (2E)-Tetradecenoyl-CoA  (cytosol)
   Genes: EGBHEG_23555

19. rxn07681, EC 2.3.1.9, 2.3.1.16
   Acetyl-CoA + OPC6-CoA ⇌ CoA + 3-Oxo-OPC8-CoA  (cytosol)
   Genes: EGBHEG_13825 or EGBHEG_24725

20. rxn07680, EC 1.1.1.35
   NAD + 3-Hydroxy-OPC8-CoA ⇌ H+ + NADH + 3-Oxo-OPC8-CoA  (cytosol)
   Genes: EGBHEG_18890 or EGBHEG_23535

21. rxn07685, EC 2.3.1.9, 2.3.1.16
   Acetyl-CoA + OPC4-CoA ⇌ CoA + 3-Oxo-OPC6-CoA  (cytosol)
   Genes: EGBHEG_13825 or EGBHEG_24725

22. rxn07684, EC 1.1.1.35
   NAD + 3-Hydroxy-OPC6-CoA ⇌ H+ + NADH + 3-Oxo-OPC6-CoA  (cytosol)
   Genes: EGBHEG_18890 or EGBHEG_23535

23. rxn07689, EC 2.3.1.9, 2.3.1.16
   Acetyl-CoA + (+)-7-Isojasmonic acid CoA ⇌ CoA + 3-Oxo-OPC4-CoA  (cytosol)
   Genes: EGBHEG_13825 or EGBHEG_24725

24. rxn07688, EC 1.1.1.35
   NAD + 3-Hydroxy-OPC4-CoA ⇌ H+ + NADH + 3-Oxo-OPC4-CoA  (cytosol)
   Genes: EGBHEG_18890 or EGBHEG_23535

25. rxn07727, EC 2.3.1.9, 2.3.1.16
   Acetyl-CoA + (4Z,7Z,10Z,13Z,16Z,19Z)-Docosahexaenoyl-CoA ⇌ CoA + (6Z,9Z,12Z,15Z,18Z,21Z)-3-Oxotetracosahexa-6,9,12,15,18,21-enoyl-CoA  (cytosol)
   Genes: EGBHEG_13825 or EGBHEG_24725

26. rxn07743, EC 2.3.1.9, 2.3.1.16
   Acetyl-CoA + (4Z,7Z,10Z,13Z,16Z)-Docosapentaenoyl-CoA ⇌ CoA + (6Z,9Z,12Z,15Z,18Z)-3-Oxotetracosapenta-6,9,12,15,18-enoyl-CoA  (cytosol)
   Genes: EGBHEG_13825 or EGBHEG_24725

27. 7-methyl-3-oxo-6-octenoyl-CoA:acetyl-CoA C-acyltransferase, EC 2.3.1.9, 2.3.1.16
   CoA + 7-Methyl-3-oxo-6-octenoyl-CoA ⇌ Acetyl-CoA + 5-Methylhex-4-enoyl-CoA  (cytosol)
   Genes: EGBHEG_13825 or EGBHEG_24725

28. 3-methylcrotonyl-CoA:acetyl-CoA C-acyltransferase, EC 2.3.1.9, 2.3.1.16
   CoA + 5-Methyl-3-oxo-4-hexenoyl-CoA ⇌ H+ + Acetyl-CoA + Dimethylacryloyl-CoA  (cytosol)
   Genes: EGBHEG_13825 or EGBHEG_24725

29. 3-Hydroxyisopentyl-CoA hydro-lyase, EC 4.2.1.17
   3-Hydroxyisovaleryl-CoA ⇌ H2O + H+ + Dimethylacryloyl-CoA  (cytosol)
   Genes: EGBHEG_23555

30. (S)-3-Hydroxybutanoyl-CoA:NAD+ oxidoreductase, EC 1.1.1.35
   NAD + (S)-3-Hydroxybutyryl-CoA ⇌ H+ + NADH + Acetoacetyl-CoA  (cytosol)
   Genes: EGBHEG_23535

31. 3-Hydroxypropionyl-CoA hydro-lyase, EC 4.2.1.116
   3-Hydroxypropanoyl-CoA ⇌ H2O + Acrylyl-CoA  (cytosol)
   Genes: EGBHEG_23555

32. (S)-3-Hydroxydodecanoyl-CoA hydro-lyase, EC 4.2.1.74
   (S)-3-Hydroxydodecanoyl-CoA ⇌ H2O + (2E)-Dodecenoyl-CoA  (cytosol)
   Genes: EGBHEG_23555

33. (2S,3S)-3-Hydroxy-2-methylbutanoyl-CoA hydro-liase, EC 4.2.1.17
   2-methyl-3-hydroxy-butyryl-CoA ⇌ H2O + Tiglyl-CoA  (cytosol)
   Genes: EGBHEG_23555

34. Enoyl-CoA-hydratase-1, EC 4.2.1.17
   H2O + H+ + Tiglyl-CoA ⇌ 3-Hydroxy-2-methyl-butyryl-CoA  (cytosol)
   Genes: EGBHEG_23555

35. (S)-3-Hydroxyisobutyryl-CoA hydro-lyase, EC 4.2.1.17
   H2O + Methacrylyl-CoA ⇌ (S)-3-Hydroxyisobutyryl-CoA  (cytosol)
   Genes: EGBHEG_23555

36. (S)-3-Hydroxyhexadecanoyl-CoA hydro-lyase, EC 4.2.1.74
   (S)-3-Hydroxyhexadecanoyl-CoA ⇌ H2O + (2E)-Hexadecenoyl-CoA  (cytosol)
   Genes: EGBHEG_23555

37. (S)-Hydroxydecanoyl-CoA hydro-lyase, EC 4.2.1.74
   (S)-Hydroxydecanoyl-CoA ⇌ H2O + (2E)-Decenoyl-CoA  (cytosol)
   Genes: EGBHEG_23555

38. (S)-Hydroxyoctanoyl-CoA hydro-lyase, EC 4.2.1.74
   (S)-Hydroxyoctanoyl-CoA ⇌ H2O + (2E)-Octenoyl-CoA  (cytosol)
   Genes: EGBHEG_23555

39. (S)-Hydroxyhexanoyl-CoA hydro-lyase, EC 4.2.1.74
   (S)-Hydroxyhexanoyl-CoA ⇌ H2O + (2E)-Hexenoyl-CoA  (cytosol)
   Genes: EGBHEG_23555

40. 3alpha,7alpha,24-trihydroxy-5beta-cholestanoyl-CoA:NAD+ oxidoreductase, EC 1.1.1.35
   NAD + 3alpha,7alpha,24-Trihydroxy-5beta-cholestanoyl-CoA ⇌ H+ + NADH + 3alpha,7alpha-Dihydroxy-5beta-24-oxocholestanoyl-CoA  (cytosol)
   Genes: EGBHEG_23535

41. acetyl-CoA C-acyltransferase, putative / 3-ketoacyl-CoA thiolase, putative, EC 2.3.1.9, 2.3.1.16
   CoA + 3alpha,7alpha-Dihydroxy-5beta-24-oxocholestanoyl-CoA → Propionyl-CoA + Chenodeoxyglycocholoyl-CoA  (cytosol)
   Genes: EGBHEG_13825 or EGBHEG_24725

42. 3alpha,7alpha,12alpha,24-tetrahydroxy-5beta-cholestanoyl-CoA:NAD+ oxidoreductase, EC 1.1.1.35
   NAD + 3alpha,7alpha,12alpha,24-Tetrahydroxy-5beta-cholestanoyl-CoA ⇌ H+ + NADH + 3alpha,7alpha,12alpha-Trihydroxy-5beta-24-oxocholestanoyl-CoA  (cytosol)
   Genes: EGBHEG_23535

43. 3alpha,7alpha,12alpha,24-tetrahydroxy-5beta-cholestanoyl-CoA:NAD+ oxidoreductase, EC 1.1.1.35
   NAD + (24R,25R)-3alpha,7alpha,12alpha,24-Tetrahydroxy-5beta-cholestan-26- oyl-CoA ⇌ H+ + NADH + 3alpha,7alpha,12alpha-Trihydroxy-5beta-24-oxocholestanoyl-CoA  (cytosol)
   Genes: EGBHEG_23535

44. (3S)-3-Hydroxyacyl-CoA:NAD+ oxidoreductase, EC 1.1.1.35
   NAD + (Hydroxymethylphenyl)succinyl-CoA ⇌ H+ + NADH + Benzoylsuccinyl-CoA  (cytosol)
   Genes: EGBHEG_23535

45. cis-2-Methyl-5-isopropylhexa-2,5-dienoyl-CoA hydro-lyase, EC 4.2.1.17
   H2O + cis-2-Methyl-5-isopropylhexa-2,5-dienoyl-CoA ⇌ 3-Hydroxy-2,6-dimethyl-5-methylene-heptanoyl-CoA  (cytosol)
   Genes: EGBHEG_23555

46. trans-2-Methyl-5-isopropylhexa-2,5-dienoyl-CoA hydro-lyase, EC 4.2.1.17
   H2O + trans-2-Methyl-5-isopropylhexa-2,5-dienoyl-CoA ⇌ 3-Hydroxy-2,6-dimethyl-5-methylene-heptanoyl-CoA  (cytosol)
   Genes: EGBHEG_23555

47. (S)-3-hydroxyacyl-CoA:NAD+ oxidoreductase, EC 1.1.1.35
   H+ + NADH + 3-Oxoadipyl-CoA → NAD + (3S)-3-Hydroxyadipyl-CoA  (cytosol)
   Genes: EGBHEG_23535

48. (3S)-3-hydroxyacyl-CoA hydro-lyase, EC 4.2.1.17
   H2O + 5-Carboxy-2-pentenoyl-CoA ⇌ H+ + (3S)-3-Hydroxyadipyl-CoA  (cytosol)
   Genes: EGBHEG_23555

49. (3S)-3-Hydroxyacyl-CoA hydro-lyase, EC 4.2.1.74
   (S)-3-Hydroxyacyl-CoA ⇌ H2O + trans-2-Enoyl-CoA  (cytosol)
   Genes: EGBHEG_23555

50. (3R)-3-Hydroxyacyl-CoA hydro-lyase, EC 4.2.1.17
   (R)-3-Hydroxyacyl-CoA ⇌ H2O + cis-2,3-Dehydroacyl-CoA  (cytosol)
   Genes: EGBHEG_23555

51. rxn07679, EC 4.2.1.74
   3-Hydroxy-OPC8-CoA ⇌ H2O + trans-2-Enoyl-OPC8-CoA  (cytosol)
   Genes: EGBHEG_23555

52. rxn07683, EC 4.2.1.74
   3-Hydroxy-OPC6-CoA ⇌ H2O + trans-2-Enoyl-OPC6-CoA  (cytosol)
   Genes: EGBHEG_23555

53. rxn07687, EC 4.2.1.74
   3-Hydroxy-OPC4-CoA ⇌ H2O + trans-2-Enoyl-OPC4-CoA  (cytosol)
   Genes: EGBHEG_23555

54. 3-hydroxy-5-methylhex-4-enoyl-CoA hydro-lyase, EC 4.2.1.17
   H2O + (2E)-5-Methylhexa-2,4-dienoyl-CoA ⇌ 3-Hydroxy-5-methylhex-4-enoyl-CoA  (cytosol)
   Genes: EGBHEG_23555

55. 3-hydroxy-5-methylhex-4-enoyl-CoA:NAD+ oxidoreductase, EC 1.1.1.35
   NAD + 3-Hydroxy-5-methylhex-4-enoyl-CoA ⇌ H+ + NADH + 5-Methyl-3-oxo-4-hexenoyl-CoA  (cytosol)
   Genes: EGBHEG_23535

56. 3-hydroxyacyl-CoA dehydratase (3-hydroxyoctadecanoyl-CoA), EC 4.2.1.17
   (S)-3-Hydroxyoctadecanoyl-CoA ⇌ H2O + (2E)-Octadecenoyl-CoA  (cytosol)
   Genes: EGBHEG_23555

57. 3-hydroxyacyl-CoA dehydrogenase (3-oxooctadecanoyl-CoA), EC 1.1.1.35
   NAD + (S)-3-Hydroxyoctadecanoyl-CoA → H+ + NADH + 3-Oxostearoyl-CoA  (cytosol)
   Genes: EGBHEG_23535

58. 3-ketoacyl-CoA thiolase, EC 2.3.1.9, 2.3.1.16
   CoA + 3-Oxostearoyl-CoA → H+ + Acetyl-CoA + Palmitoyl-CoA  (cytosol)
   Genes: EGBHEG_13825 or EGBHEG_24725

59. Enoyl-CoA hydratase, EC 4.2.1.17
   H2O + H+ + Methacrylyl-CoA ⇌ 3-Hydroxyisobutyryl-CoA  (cytosol)
   Genes: EGBHEG_23555

60. 3-Hydroxy-2-methylpropanoate:NAD+ oxidoreductase, EC 1.1.1.35
   NAD + (2R)-3-hydroxy-2-methylpropanoate ⇌ H+ + NADH + (2S)-2-methyl-3-oxopropanoate  (cytosol)
   Genes: EGBHEG_20250 or EGBHEG_23535

Genes: EGBHEG_13825, EGBHEG_24725, EGBHEG_23535, EGBHEG_23555, EGBHEG_18890, EGBHEG_20250